akk_GCF_023516715.1 (Zhangjyfree/fast-mic-manuscript): gluconeogenesis I
Organism: an organism or community that the file does not name
22 reactions and 13 genes.

1. (S)-malate:NAD+ oxidoreductase (decarboxylating), EC 1.1.1.38
   NAD + L-Malate -> CO2 + Pyruvate + NADH  (cytosol)
   Genes: NZ_JAMGSI010000001_1_1129

2. ATP:pyruvate,water phosphotransferase, EC 2.7.9.2
   H2O + Pyruvate + ATP -> Phosphate + 3 H+ + AMP + Phosphoenolpyruvate  (cytosol)

3. 2-phospho-D-glycerate hydro-lyase (phosphoenolpyruvate-forming), EC 4.2.1.11
   2-Phospho-D-glycerate <-> H2O + Phosphoenolpyruvate  (cytosol)
   Genes: NZ_JAMGSI010000002_1_110 or NZ_JAMGSI010000002_1_440

4. (S)-Malate:NADP+ oxidoreductase(oxaloacetate-decarboxylating), EC 1.1.1.40
   L-Malate + NADP -> CO2 + Pyruvate + NADPH  (cytosol)
   Genes: NZ_JAMGSI010000001_1_1129

5. (S)-malate:NAD+ oxidoreductase, EC 1.1.1.37
   NAD + L-Malate <-> H+ + NADH + Oxaloacetate  (cytosol)
   Genes: NZ_JAMGSI010000001_1_195

6. oxaloacetate carboxy-lyase (pyruvate-forming), EC 1.1.1.40
   H+ + Oxaloacetate -> CO2 + Pyruvate  (cytosol)
   Genes: NZ_JAMGSI010000001_1_1129 or NZ_JAMGSI010000001_1_748 or NZ_JAMGSI010000001_1_9

7. D-Fructose-1,6-bisphosphate 1-phosphohydrolase, EC 3.1.3.11
   H2O + D-fructose-1,6-bisphosphate -> Phosphate + D-fructose-6-phosphate  (cytosol)

8. D-glucose-6-phosphate aldose-ketose-isomerase, EC 5.3.1.9
   D-glucose-6-phosphate <-> D-fructose-6-phosphate  (cytosol)
   Genes: NZ_JAMGSI010000001_1_848

9. beta-D-Glucose 6-phosphate ketol-isomerase, EC 5.3.1.9
   beta-D-Glucose 6-phosphate <-> D-fructose-6-phosphate  (cytosol)
   Genes: NZ_JAMGSI010000001_1_848

10. D-fructose-1,6-bisphosphate D-glyceraldehyde-3-phosphate-lyase (glycerone-phosphate-forming), EC 4.1.2.13
   D-fructose-1,6-bisphosphate <-> Glycerone-phosphate + Glyceraldehyde3-phosphate  (cytosol)
   Genes: NZ_JAMGSI010000002_1_601

11. D-glyceraldehyde-3-phosphate aldose-ketose-isomerase, EC 5.3.1.1
   Glyceraldehyde3-phosphate <-> Glycerone-phosphate  (cytosol)
   Genes: NZ_JAMGSI010000002_1_805

12. Sedoheptulose 1,7-bisphosphate D-glyceraldehyde-3-phosphate-lyase, EC 4.1.2.13
   Sedoheptulose 1,7-bisphosphate <-> Glycerone-phosphate + D-Erythrose4-phosphate  (cytosol)
   Genes: NZ_JAMGSI010000002_1_601

13. D-Fructose 1-phosphate D-glyceraldehyde-3-phosphate-lyase, EC 4.1.2.13
   D-fructose-1-phosphate <-> Glycerone-phosphate + D-Glyceraldehyde  (cytosol)
   Genes: NZ_JAMGSI010000002_1_601

14. beta-D-fructose-1,6-bisphosphate D-glyceraldehyde-3-phosphate-lyase (glycerone-phosphate-forming), EC 4.1.2.13
   1,6-di-O-phosphonato-beta-D-fructofuranose <-> Glycerone-phosphate + Glyceraldehyde3-phosphate  (cytosol)
   Genes: NZ_JAMGSI010000002_1_601

15. D-Glyceraldehyde-3-phosphate:NAD+ oxidoreductase(phosphorylating), EC 1.2.1.12
   Phosphate + NAD + Glyceraldehyde3-phosphate <-> H+ + NADH + 1,3-Bisphospho-D-glycerate  (cytosol)
   Genes: NZ_JAMGSI010000001_1_120

16. ATP:3-phospho-D-glycerate 1-phosphotransferase, EC 2.7.2.3
   ATP + 3-Phosphoglycerate <-> ADP + 1,3-Bisphospho-D-glycerate  (cytosol)
   Genes: NZ_JAMGSI010000001_1_121

17. 2-Phospho-D-glycerate 2,3-phosphomutase, EC 5.4.2.12
   2-Phospho-D-glycerate <-> 3-Phosphoglycerate  (cytosol)
   Genes: NZ_JAMGSI010000002_1_530 or NZ_JAMGSI010000003_1_108

18. alpha-D-Glucose 6-phosphate ketol-isomerase, EC 5.3.1.9
   D-glucose-6-phosphate <-> beta-D-Glucose 6-phosphate  (cytosol)
   Genes: NZ_JAMGSI010000001_1_848

19. 3-Phospho-D-erythronate hydro-lyase, EC 4.2.1.11
   3-Phospho-D-erythronate <-> H2O + Phosphoenol-4-deoxy-3-tetrulosonate  (cytosol)
   Genes: NZ_JAMGSI010000002_1_110 or NZ_JAMGSI010000002_1_440

20. alpha-D-Glucose 6-phosphate ketol-isomerase, EC 5.3.1.9
   6-O-phosphonato-alpha-D-glucopyranose <-> 6-O-phosphonato-beta-D-fructofuranose  (cytosol)
   Genes: NZ_JAMGSI010000001_1_848

21. beta-D-Fructose 1,6-bisphosphate 1-phosphohydrolase, EC 3.1.3.11
   H2O + 1,6-di-O-phosphonato-beta-D-fructofuranose -> Phosphate + 6-O-phosphonato-beta-D-fructofuranose  (cytosol)

22. Fructose-bisphosphatase, EC 3.1.3.11
   H2O + 1,6-di-O-phosphonato-beta-D-fructofuranose -> Phosphate + D-fructose-6-phosphate  (cytosol)